# Cardiolipin Biosynthesis CL(i-13:0/i-13:0/i-22:0/i-14:0) (SMP0057502, PW058423)

Organism: Homo sapiens
Category: Disease

## Description
Cardiolipin (CL) is an important component of the inner mitochondrial membrane where it constitutes about 20% of the total lipid composition. It is essential for the optimal function of numerous enzymes that are involved in mitochondrial energy metabolism. (Wikipedia) Cardiolipin biosynthesis occurs mainly in the mitochondria, but there also exists an alternative synthesis route for CDP-diacylglycerol that takes place in the endoplasmic reticulum. This second route may supplement this pathway. All membrane-localized enzymes are coloured dark green in the image. First, dihydroxyacetone phosphate (or glycerone phosphate) from glycolysis is used by the cytosolic enzyme glycerol-3-phosphate dehydrogenase [NAD(+)] to synthesize sn-glycerol 3-phosphate. Second, the mitochondrial outer membrane enzyme glycerol-3-phosphate acyltransferase esterifies an acyl-group to the sn-1 position of sn-glycerol 3-phosphate to form 1-acyl-sn-glycerol 3-phosphate (lysophosphatidic acid or LPA). Third, the enzyme 1-acyl-sn-glycerol-3-phosphate acyltransferase converts LPA into phosphatidic acid (PA or 1,2-diacyl-sn-glycerol 3-phosphate) by esterifying an acyl-group to the sn-2 position of the glycerol backbone. PA is then transferred to the inner mitochondrial membrane to continue cardiolipin synthesis. Fourth, magnesium-dependent phosphatidate cytidylyltransferase catalyzes the conversion of PA into CDP-diacylglycerol. Fifth, CDP-diacylglycerol--glycerol-3-phosphate 3-phosphatidyltransferase synthesizes phosphatidylglycerophosphate (PGP). Sixth, phosphatidylglycerophosphatase and protein-tyrosine phosphatase dephosphorylates PGP to form phosphatidylglycerol (PG). Last, cardiolipin synthase catalyzes the synthesis of cardiolipin by transferring a phosphatidyl group from a second CDP-diacylglycerol to PG. It requires a divalent metal cation cofactor. Newly synthesized cardiolipins undergo remodeling, a process carried out by the enzyme tafazzin. A mutated tafazzin gene disrupts this post-synthetic remodeling and causes Barth syndrome (BTHS), an X-linked human disease (PMID: 16973164). BTHS patients seem to lack acyl specificity and consequently, many potential cardiolipin species can exist (PMID: 16226238).

## Reactions and transport
1. NADH + Dihydroxyacetone phosphate + Hydrogen Ion => NAD + Glycerol 3-phosphate; catalysed by Glycerol-3-phosphate dehydrogenase [NAD(+)], cytoplasmic (GPD1)
2. Isotridecanoyl-CoA + Glycerol 3-phosphate => Coenzyme A + LPA(i-13:0/0:0); catalysed by Glycerol-3-phosphate acyltransferase 1, mitochondrial (GPAM)
3. LPA(i-13:0/0:0) + Isotridecanoyl-CoA => Coenzyme A + PA(i-13:0/i-13:0); catalysed by 1-acyl-sn-glycerol-3-phosphate acyltransferase epsilon (AGPAT5)
4. Cytidine triphosphate + PA(i-13:0/i-13:0) => CDP-DG(i-13:0/i-13:0) + Pyrophosphate; catalysed by Phosphatidate cytidylyltransferase 2 (CDS2); EC 2.7.7.41
5. CDP-DG(i-13:0/i-13:0) + Glycerol 3-phosphate => Cytidine monophosphate + PGP(i-13:0/i-13:0); catalysed by CDP-diacylglycerol--glycerol-3-phosphate 3-phosphatidyltransferase, mitochondrial (PGS1); EC 2.7.8.5
6. Water + PGP(i-13:0/i-13:0) => Phosphate + PG(i-13:0/i-13:0); catalysed by Phosphatidylglycerophosphatase and protein-tyrosine phosphatase 1 (PTPMT1)
7. CDP-DG(i-22:0/i-14:0) + PG(i-13:0/i-13:0) => Cytidine monophosphate + CL(i-13:0/i-13:0/i-22:0/i-14:0); catalysed by Cardiolipin synthase (CRLS1)

## Linked pathways
Glycolysis via Dihydroxyacetone phosphate

## Proteins
Phosphatidate cytidylyltransferase 2 (CDS2, O95674); Cardiolipin synthase (CRLS1, Q9UJA2); CDP-diacylglycerol--glycerol-3-phosphate 3-phosphatidyltransferase, mitochondrial (PGS1, Q32NB8); Glycerol-3-phosphate acyltransferase 1, mitochondrial (GPAM, Q9HCL2); Glycerol-3-phosphate dehydrogenase [NAD(+)], cytoplasmic (GPD1, P21695); Phosphatidylglycerophosphatase and protein-tyrosine phosphatase 1 (PTPMT1, Q8WUK0); 1-acyl-sn-glycerol-3-phosphate acyltransferase epsilon (AGPAT5, Q9NUQ2)

## Metabolites
CDP-DG(i-13:0/i-13:0); CDP-DG(i-22:0/i-14:0); CL(i-13:0/i-13:0/i-22:0/i-14:0); Coenzyme A; Cytidine monophosphate; Cytidine triphosphate; Dihydroxyacetone phosphate; Glycerol 3-phosphate; Hydrogen Ion; Isotridecanoyl-CoA; LPA(i-13:0/0:0); NAD; NADH; PA(i-13:0/i-13:0); PG(i-13:0/i-13:0); PGP(i-13:0/i-13:0); Phosphate; Pyrophosphate; Water

## References
PMID 16678169, PMID 21173190, PMID 22409430, PMID 18238778, PMID 16460752, PMID 24549054, PMID 7772607, PMID 14702039, PMID 17974005